# Tyrosine metabolism - Streptomyces sp. RPA4-2
KEGG pathway srpz00350
Organism: Streptomyces sp. RPA4-2 (Prokaryotes > Bacteria > Actinomycetota > Streptomyces)
The steps and any description are KEGG's general ones. This genome's genes are matched to them by orthology.
Class: Metabolism > Amino acid metabolism

Tyrosine degradation, tyrosine => homogentisate (module M00044, partly present)
(1) L-Tyrosine <=> 3-(4-Hydroxyphenyl)pyruvate. L-Tyrosine + 2-Oxoglutarate <=> 3-(4-Hydroxyphenyl)pyruvate + L-Glutamate (R00734, EC 2.6.1.1, 2.6.1.9). Catalysed by aspartate aminotransferase: HEP85_23800; histidinol-phosphate aminotransferase: cobC (HEP85_10320), HEP85_11525, hisC (HEP85_20635).
(2) 3-(4-Hydroxyphenyl)pyruvate => Homogentisate. 3-(4-Hydroxyphenyl)pyruvate + Oxygen <=> Homogentisate + CO2 (R02521, EC 1.13.11.27). Catalysed by 4-hydroxyphenylpyruvate dioxygenase: hppD (HEP85_16160).
(3) Homogentisate => 4-Maleylacetoacetate. Homogentisate + Oxygen <=> 4-Maleylacetoacetate (R02519, EC 1.13.11.5). Catalysed by homogentisate 1,2-dioxygenase: hmgA (HEP85_09435).
(4) 4-Maleylacetoacetate => 4-Fumarylacetoacetate. Reaction R03181. No gene is listed for this step.
(5) 4-Fumarylacetoacetate => Acetoacetate + Fumarate. Acetoacetate + Fumarate <=> 4-Fumarylacetoacetate + H2O (R01364, EC 3.7.1.2). Catalysed by fumarylacetoacetase: fahA (HEP85_23545).

Further reactions
- 5-Carboxymethyl-2-hydroxymuconate <=> 5-Carboxy-2-oxohept-3-enedioate (R04379, EC 5.3.3.10). Catalysed by 5-carboxymethyl-2-hydroxymuconate isomerase: HEP85_12335.
- L-Tyrosine => 3,4-Dihydroxy-L-phenylalanine. L-Tyrosine + Oxygen <=> 3,4-Dihydroxy-L-phenylalanine + H2O (R00731, EC 1.14.18.1). Catalysed by tyrosinase: HEP85_03855, HEP85_15025.
- 5,6-Dihydroxyindole => Indole-5,6-quinone. 2 5,6-Dihydroxyindole + Oxygen <=> 2 Indole-5,6-quinone + 2 H2O (R04884, EC 1.14.18.1). Catalysed by tyrosinase: HEP85_03855, HEP85_15025.
- Tyramine => 4-Hydroxyphenylacetaldehyde. Tyramine + H2O + Oxygen <=> 4-Hydroxyphenylacetaldehyde + Ammonia + Hydrogen peroxide (R02382, EC 1.4.3.21). Catalysed by primary-amine oxidase: HEP85_30455.
- Maleylpyruvate <=> 3-Fumarylpyruvate (R03868, EC 5.2.1.4). Catalysed by maleylpyruvate isomerase: HEP85_10870.
- L-Tyrosine => Dopaquinone. 3,4-Dihydroxy-L-phenylalanine + L-Tyrosine + Oxygen <=> Dopaquinone + 3,4-Dihydroxy-L-phenylalanine + H2O (R02078, EC 1.14.18.1). Catalysed by tyrosinase: HEP85_03855, HEP85_15025.
- Succinate semialdehyde => Succinate. Succinate semialdehyde + NAD+ + H2O <=> Succinate + NADH + H+ (R00713, EC 1.2.1.16). Catalysed by succinate-semialdehyde dehydrogenase / glutarate-semialdehyde dehydrogenase: HEP85_06825, HEP85_24355.
- Succinate semialdehyde => Succinate. Succinate semialdehyde + NADP+ + H2O <=> Succinate + NADPH + H+ (R00714, EC 1.2.1.16, 1.2.1.79). Catalysed by succinate-semialdehyde dehydrogenase / glutarate-semialdehyde dehydrogenase: HEP85_06825, HEP85_24355.
- Dopamine => 3,4-Dihydroxyphenylacetaldehyde. Dopamine + H2O + Oxygen <=> 3,4-Dihydroxyphenylacetaldehyde + Ammonia + Hydrogen peroxide (R04300, EC 1.4.3.21). Catalysed by primary-amine oxidase: HEP85_30455.
- 3,4-Dihydroxyphenylethyleneglycol <=> 3,4-Dihydroxymandelaldehyde. 3,4-Dihydroxyphenylethyleneglycol + NAD+ <=> 3,4-Dihydroxymandelaldehyde + NADH + H+ (R04880, EC 1.1.1.1). Catalysed by alcohol dehydrogenase: HEP85_36355; S-(hydroxymethyl)glutathione dehydrogenase / alcohol dehydrogenase: HEP85_09395, HEP85_12800; alcohol dehydrogenase, propanol-preferring: HEP85_03895, HEP85_06675, HEP85_07445.
